One subsystem of AGORA2 Escherichia coli KTE76, a genome-scale metabolic model of Escherichia coli KTE76, version 2.01: 39 reactions and 37 genes.

1. R07384
   CMP + 2 proton + Plasmenylethanolamine <=> 1-Alkenyl-2-acylglycerol + CDP-ethanolamine(1-)  (cytosol)
   Genes: A1UO_RS00575 or WP_000964122.1

2. Ethanolamine ammonia-lyase, EC 4.3.1.7
   Ethanolamine => Acetaldehyde + Ammonium  (cytosol)
   Genes: (A1UO_RS12170 or WP_001551438.1) or (WP_000372321.1 or A1UO_RS12175) or (WP_000423742.1 or A1UO_RS18685)

3. Ethanolamine phosphorylase, EC 4.99.1.-
   Ethanolamine + hydrogenphosphate => (2-Aminoethyl)phosphonate + Hydrogen peroxide  (cytosol)
   Genes: A1UO_RS07145

4. glucosamine-1-phosphate N-acetyltransferase, EC 2.3.1.157
   Acetyl-CoA + D-Glucosamine 1-phosphate => N-Acetyl-D-glucosamine 1-phosphate + Coenzyme A + proton  (cytosol)
   Genes: 1182683.3.4143_5_4.peg

5. glutamine synthetase (uaaAgld), EC 6.3.1.2
   ATP + Ammonium + Undecaprenyl-diphospho-N-acetylmuramoyl-(N-acetylglucosamine)-L-alanyl-D-glutamyl-L-lysyl-D-alanyl-D-alanine => ADP + proton + hydrogenphosphate + Undecaprenyl-diphospho-N-acetylmuramoyl-(N-acetylglucosamine)-L-alanyl-D-glutaminyl-L-lysyl-D-alanyl-D-alanine  (cytosol)
   Genes: A1UO_RS04510

6. 3-hydroxybutyryl-CoA dehydrogenase, EC 1.1.1.157
   3-hydroxyadipyl-CoA + Nicotinamide adenine dinucleotide => 2 proton + Nicotinamide adenine dinucleotide - reduced + 3-Oxoadipyl-CoA  (cytosol)

7. Hexadecanoyl(palmitoyl)-glycerol-3-phosphate O-acyltransferase
   Glycerol 3-phosphate + fa6coa,Iso-C16:0 CoA Isohexadecanoyl-CoA <=> 1-hexadecanoyl-sn-glycerol 3-phosphate + Coenzyme A  (cytosol)
   Genes: (WP_001272796.1 or A1UO_RS03515) or (A1UO_RS08725 and A1UO_RS19225)

8. phosphoglucosamine mutase, EC 5.4.2.10
   D-Glucosamine 1-phosphate <=> D-Glucosamine 6-phosphate  (cytosol)
   Genes: 1182683.3.3557_3.peg

9. Stearoyl-glycerol-3-phosphate O-acyltransferase
   Glycerol 3-phosphate + Stearoyl-CoA (n-C18:0CoA) => 1-octadecanoyl-sn-glycerol 3-phosphate + Coenzyme A  (cytosol)
   Genes: (A1UO_RS03515 or WP_001272796.1) or (A1UO_RS08725 and A1UO_RS19225)

10. Tetradecanoyl-CoA(myristoyl)-glycerol-3-phosphate O-acyltransferase
   Glycerol 3-phosphate + Tetradecanoyl-CoA (n-C14:0CoA) <=> 1-tetradecanoyl-sn-glycerol 3-phosphate + Coenzyme A  (cytosol)
   Genes: (WP_001272796.1 or A1UO_RS03515) or (A1UO_RS19225 and A1UO_RS08725)

11. dTDP-4-amino-4,6-dideoxy-D-glucose transaminase, EC 2.6.1.59
   dTDP-4-dehydro-6-deoxy-alpha-D-glucose(2-) + L-glutamate => 2-Oxoglutarate + dTDP-4-amino-4,6-dideoxy-D-galactose  (cytosol)
   Genes: A1UO_RS04925

12. dTDP-4-amino-4,6-dideoxy-D-glucose acetyltransferase, EC 2.3.1.210
   Acetyl-CoA + dTDP-4-amino-4,6-dideoxy-D-galactose => Coenzyme A + dTDP-4-acetamido-4,6-dideoxy-D-galactose + proton  (cytosol)
   Genes: A1UO_RS04930

13. DTDP-4-Dehydrorhamnose 3, 5-Epimerase, EC 5.1.3.13
   dTDP-4-dehydro-6-deoxy-alpha-D-glucose(2-) => dTDP-4-dehydro-6-deoxy-L-mannose(2-)  (cytosol)

14. myristoyl-lipoteichoic acid synthesis (n=24), linked, N-acetylglucosamine substituted, EC 2.7.8.-
   Myristoyllipoteichoic acid (n=24), linked, unsubstituted + 24 UDP-N-acetyl-alpha-D-glucosamine(2-) <=> 24 proton + Myristoyllipoteichoic acid (n=24), linked, N-acetyl-D-glucosamine + 24 UDP  (cytosol)
   Genes: A1UO_RS04960

15. palmitoyl-lipoteichoic acid synthesis (n=24), linked, N-acetylglucosamine substituted, EC 2.7.8.-
   Palmitoyllipoteichoic acid (n=24), linked, unsubstituted + 24 UDP-N-acetyl-alpha-D-glucosamine(2-) <=> 24 proton + Palmitoyllipoteichoic acid (n=24), linked, N-acetyl-D-glucosamine + 24 UDP  (cytosol)
   Genes: A1UO_RS04960

16. stearoyl-lipoteichoic acid synthesis (n=24), linked, N-acetylglucosamine substituted, EC 2.7.8.-
   Stearoyllipoteichoic acid (n=24), linked, unsubstituted + 24 UDP-N-acetyl-alpha-D-glucosamine(2-) <=> 24 proton + Stearoyllipoteichoic acid (n=24), linked, N-acetyl-D-glucosamine + 24 UDP  (cytosol)
   Genes: A1UO_RS04960

17. anteisopentadecanoyl-lipoteichoic acid synthesis (n=24), linked, N-acetylglucosamine substituted, EC 2.7.8.-
   Anteisopentadecanoyllipoteichoic acid (n=24), linked, unsubstituted + 24 UDP-N-acetyl-alpha-D-glucosamine(2-) <=> Anteisopentadecanoyllipoteichoic acid (n=24), linked, N-acetyl-D-glucosamine + 24 proton + 24 UDP  (cytosol)
   Genes: A1UO_RS04960

18. anteisoheptadecanoyl-lipoteichoic acid synthesis (n=24), linked, N-acetylglucosamine substituted, EC 2.7.8.-
   Anteisoheptadecanoyllipoteichoic acid (n=24), linked, unsubstituted + 24 UDP-N-acetyl-alpha-D-glucosamine(2-) <=> Anteisoheptadecanoyllipoteichoic acid (n=24), linked, N-acetyl-D-glucosamine + 24 proton + 24 UDP  (cytosol)
   Genes: A1UO_RS04960

19. isotetradecanoyl-lipoteichoic acid synthesis (n=24), linked, N-acetylglucosamine substituted, EC 2.7.8.-
   Isotetradecanoyllipoteichoic acid (n=24), linked, unsubstituted + 24 UDP-N-acetyl-alpha-D-glucosamine(2-) <=> 24 proton + Isotetradecanoyllipoteichoic acid (n=24), linked, N-acetyl-D-glucosamine + 24 UDP  (cytosol)
   Genes: A1UO_RS04960

20. isopentadecanoyl-lipoteichoic acid synthesis (n=24), linked, N-acetylglucosamine substituted, EC 2.7.8.-
   Isopentadecanoyllipoteichoic acid (n=24), linked, unsubstituted + 24 UDP-N-acetyl-alpha-D-glucosamine(2-) <=> 24 proton + Isopentadecanoyllipoteichoic acid (n=24), linked, N-acetyl-D-glucosamine + 24 UDP  (cytosol)
   Genes: A1UO_RS04960

21. isohexadecanoyl-lipoteichoic acid synthesis (n=24), linked, N-acetylglucosamine substituted, EC 2.7.8.-
   Isohexadecanoyllipoteichoic acid (n=24), linked, unsubstituted + 24 UDP-N-acetyl-alpha-D-glucosamine(2-) <=> 24 proton + Isohexadecanoyllipoteichoic acid (n=24), linked, N-acetyl-D-glucosamine + 24 UDP  (cytosol)
   Genes: A1UO_RS04960

22. isoheptadecanoyl-lipoteichoic acid synthesis (n=24), linked, N-acetylglucosamine substituted, EC 2.7.8.-
   Isoheptadecanoyllipoteichoic acid (n=24), linked, unsubstituted + 24 UDP-N-acetyl-alpha-D-glucosamine(2-) <=> 24 proton + Isoheptadecanoyllipoteichoic acid (n=24), linked, N-acetyl-D-glucosamine + 24 UDP  (cytosol)
   Genes: A1UO_RS04960

23. UDP-N-acetylenolpyruvoylglucosamine reductase, EC 1.1.1.158
   proton + Nicotinamide adenine dinucleotide phosphate - reduced + UDP-N-acetyl-3-O-(1-carboxyvinyl)-D-glucosamine => Nicotinamide adenine dinucleotide phosphate + UDP-N-acetylmuramate  (cytosol)
   Genes: WP_001550403.1 or A1UO_RS03865

24. UDP-N-acetylmuramoyl-L-alanine synthetase, EC 6.3.2.8
   L-alanine + ATP + UDP-N-acetylmuramate => ADP + proton + hydrogenphosphate + UDP-N-acetylmuramoyl-L-alanine  (cytosol)
   Genes: A1UO_RS00555 or (WP_000919226.1 or WP_001550863.1)

25. UDP-N-acetylmuramoyl-L-alanyl-D-glutamate synthetase, EC 6.3.2.9
   ATP + D-Glutamate + UDP-N-acetylmuramoyl-L-alanine => ADP + proton + hydrogenphosphate + UDP-N-acetylmuramoyl-L-alanyl-D-glutamate  (cytosol)
   Genes: A1UO_RS00570

26. UDP-N-acetylmuramoyl-L-alanyl-D-glutamate:L-lysine ligase
   ATP + L-lysine + UDP-N-acetylmuramoyl-L-alanyl-D-glutamate <=> ADP + proton + hydrogenphosphate + UDP-N-acetylmuramoyl-L-alanyl-alpha-D-glutamyl-L-lysine  (cytosol)
   Genes: WP_001564015.1 or A1UO_RS09930

27. UDP-N-acetylmuramoyl-L-alanyl-D-glutamyl-meso-2,6-diaminopimelate synthetase, EC 6.3.2.13
   meso-2,6-Diaminoheptanedioate + ATP + UDP-N-acetylmuramoyl-L-alanyl-D-glutamate => ADP + proton + hydrogenphosphate + UDP-N-acetylmuramoyl-L-alanyl-D-gamma-glutamyl-meso-2,6-diaminopimelate  (cytosol)
   Genes: A1UO_RS00585

28. UDP-N-acetylmuramoyl-L-alanyl-D-glutamyl-meso-2,6-diaminopimeloyl-D-alanyl-D-alanine synthetase, EC 6.3.2.15
   D-Alanyl-D-alanine + ATP + UDP-N-acetylmuramoyl-L-alanyl-D-gamma-glutamyl-meso-2,6-diaminopimelate => ADP + proton + hydrogenphosphate + UDP-N-acetylmuramoyl-L-alanyl-D-glutamyl-meso-2,6-diaminopimeloyl-D-alanyl-D-alanine  (cytosol)

29. phospho-N-acetylmuramoyl-pentapeptide-transferase (meso-2,6-diaminopimelate), EC 2.7.8.13
   Undecaprenyl phosphate + UDP-N-acetylmuramoyl-L-alanyl-D-glutamyl-meso-2,6-diaminopimeloyl-D-alanyl-D-alanine => Undecaprenyl-diphospho-N-acetylmuramoyl-L-alanyl-D-glutamyl-meso-2,6-diaminopimeloyl-D-alanyl-D-alanine + UMP  (cytosol)
   Genes: A1UO_RS00575 or WP_000964122.1

30. UDP-N-acetylglucosamine-N-acetylmuramyl-(pentapeptide)pyrophosphoryl-undecaprenol N-acetylglucosamine transferase, EC 2.4.1.227
   UDP-N-acetyl-alpha-D-glucosamine(2-) + Undecaprenyl-diphospho-N-acetylmuramoyl-L-alanyl-D-glutamyl-meso-2,6-diaminopimeloyl-D-alanyl-D-alanine => proton + Undecaprenyl-diphospho-N-acetylmuramoyl-(N-acetylglucosamine)-L-ala-D-glu-meso-2,6-diaminopimeloyl-D-ala-D-ala + UDP  (cytosol)
   Genes: A1UO_RS00560 or WP_001550603.1

31. glutamine synthetase (uaagmda), EC 6.3.1.2
   ATP + Ammonium + Undecaprenyl-diphospho-N-acetylmuramoyl-(N-acetylglucosamine)-L-ala-D-glu-meso-2,6-diaminopimeloyl-D-ala-D-ala => ADP + proton + hydrogenphosphate + Undecaprenyl-diphospho-N-acetylmuramoyl-(N-acetylglucosamine)-L-alanyl-D-glutaminyl-meso-2,6-diaminopimeloyl-D-alanyl-D-alanine  (cytosol)
   Genes: A1UO_RS04510

32. Peptidoglycan subunit synthesis
   Peptidoglycan polymer (n-1 subunits) + proton + Undecaprenyl-diphospho-N-acetylmuramoyl-(N-acetylglucosamine)-L-ala-D-glu-meso-2,6-diaminopimeloyl-D-ala-D-ala => Peptidoglycan polymer (n subunits) + Carbon dioxide + Undecaprenyl diphosphate  (cytosol)
   Genes: A1UO_RS07035 or A1UO_RS00275

33. undecaprenyl-diphosphatase, EC 3.6.1.27
   Water + Undecaprenyl diphosphate => proton + hydrogenphosphate + Undecaprenyl phosphate  (cytosol)
   Genes: WP_000892317.1 or A1UO_RS08735 or WP_001281927.1

34. UDP-N-acetylglucosamine:undecaprenylphosphate N-acetylglucosamine -1-phosphate transferase, EC 2.7.8.33
   UDP-N-acetyl-alpha-D-glucosamine(2-) + Undecaprenyl phosphate => UMP + Undecaprenyl diphospho N-acetyl-glucosamine  (cytosol)
   Genes: A1UO_RS04960

35. phospho-N-acetylmuramoyl-pentapeptide-transferase (gamma-glutamate), EC 2.7.8.13
   UDP-N-acetylmuramoyl-L-alanyl-gamma-D-glutamyl-L-lysyl-D-alanyl-D-alanine + Undecaprenyl phosphate => Undecaprenyl-diphospho-N-acetylmuramoyl-L-alanyl-gamma-D-glutamyl-L-lysyl-D-alanyl-D-alanine + UMP  (cytosol)
   Genes: A1UO_RS00575 or WP_000964122.1

36. UDP-N-acetylglucosamine-N-acetylmuramyl-(pentapeptide)pyrophosphoryl-undecaprenol N-acetylglucosamine transferase, EC 2.4.1.227
   Undecaprenyl-diphospho-N-acetylmuramoyl-L-alanyl-gamma-D-glutamyl-L-lysyl-D-alanyl-D-alanine + UDP-N-acetyl-alpha-D-glucosamine(2-) => proton + Undecaprenyl-diphospho-N-acetylmuramoyl-(N-acetylglucosamine)-L-alanyl-gamma-D-glutamyl-L-lysyl-D-alanyl-D-alanine + UDP  (cytosol)
   Genes: WP_001550603.1 or A1UO_RS00560

37. glutamine synthetase (uaaGgla), EC 6.3.1.2
   ATP + Ammonium + Undecaprenyl-diphospho-N-acetylmuramoyl-(N-acetylglucosamine)-L-alanyl-gamma-D-glutamyl-L-lysyl-D-alanyl-D-alanine => ADP + proton + hydrogenphosphate + Undecaprenyl-diphospho-N-acetylmuramoyl-(N-acetylglucosamine)-L-alanyl-D-isoglutaminyl-L-lysyl-D-alanyl-D-alanine  (cytosol)
   Genes: A1UO_RS04510

38. Undecaprenyl diphosphate synthase, EC 2.5.1.31
   Farnesyl diphosphate + 8 Isopentenyl diphosphate => 8 Diphosphate + Undecaprenyl diphosphate  (cytosol)
   Genes: A1UO_RS00160

39. URFGTT, EC 2.1.1.-
   2-Octaprenyl-6-methoxy-1,4-benzoquinone + S-Adenosyl-L-methionine => 2-Octaprenyl-3-methyl-6-methoxy-1,4-benzoquinone + S-Adenosyl-L-homocysteine + proton  (cytosol)
   Genes: 1182683.3.4241_13.peg

Subsystem: Cell wall biosynthesis